One subsystem of model_Cparapsilosis_Clean (Jeong-Ih-Shin/polymicrobial-otitis-gem), a genome-scale metabolic model of an organism or community that the file does not name: 42 reactions and 53 genes.

reaction | equation | compartment | EC | gene rule | PMID
sn-Glycerol 3-phosphate + FAD <=> Glycerone phosphate + FADH2 | C00016_FAD + C00093_sn-Glycerol 3-phosphate <=> C01352_FADH2 + C00111_Glycerone phosphate | mitochondria | 1.1.5.3 | CPAR2_501330 | -
sn-Glycerol 3-phosphate + NAD+ <=> Glycerone phosphate + NADH + H+ | C00003_NAD+ + C00093_sn-Glycerol 3-phosphate <=> C00080_H+ + C00111_Glycerone phosphate + C00004_NADH | mitochondria | 1.1.1.8 | CPAR2_601770 or CPAR2_407170 | -
Phosphatidylcholine + H2O <=> 1-Acyl-sn-glycero-3-phosphocholine + Fatty acid | C00157_Phosphatidylcholine + C00001 + C00080_H+ <=> C00162_Fatty acid + C04230_1-Acyl-sn-glycero-3-phosphocholine | endoplasmic_reticulum | 3.1.1.4 | CPAR2_209600 or CPAR2_403310 | -
2-Acyl-sn-glycero-3-phosphocholine + H2O <=> sn-Glycero-3-phosphocholine + Fatty acid | C04233_2-Acyl-sn-glycero-3-phosphocholine + C00001 <=> C00670_sn-Glycero-3-phosphocholine + C00162_Fatty acid | cytoplasmic | 3.1.1.5 | CPAR2_601750 or CPAR2_501700 or CPAR2_601760 or CPAR2_804680 or CPAR2_601730 or CPAR2_601740 or CPAR2_808920 or CPAR2_701140 or CPAR2_701130 or CPAR2_701680 | -
1-Acyl-sn-glycero-3-phosphoethanolamine + H2O <=> Fatty acid + sn-Glycero-3-phosphoethanolamine | C04438_1-Acyl-sn-glycero-3-phosphoethanolamine + C00001 <=> C01233_sn-Glycero-3-phosphoethanolamine + C00162_Fatty acid | cytoplasmic | 3.1.1.5 | CPAR2_601750 or CPAR2_601760 or CPAR2_501700 or CPAR2_804680 or CPAR2_808920 or CPAR2_701140 or CPAR2_701130 or CPAR2_601730 or CPAR2_601740 or CPAR2_701680 | -
1-Acyl-sn-glycero-3-phosphocholine + H2O <=> sn-Glycero-3-phosphocholine + Fatty acid | C04230_1-Acyl-sn-glycero-3-phosphocholine + C00001 <=> C00670_sn-Glycero-3-phosphocholine + C00162_Fatty acid | cytoplasmic | 3.1.1.5 | CPAR2_808920 or CPAR2_804680 or CPAR2_501700 or CPAR2_601740 or CPAR2_601750 or CPAR2_601760 or CPAR2_601730 or CPAR2_701680 or CPAR2_701130 or CPAR2_701140 | -
Phosphatidylcholine + H2O <=> 1-Acyl-sn-glycero-3-phosphocholine + Fatty acid | C00080_H+ + C00157_Phosphatidylcholine + C00001 <=> C04230_1-Acyl-sn-glycero-3-phosphocholine + C00162_Fatty acid | cytoplasmic | 3.1.1.4 | CPAR2_209600 or CPAR2_403310 | -
2-Acyl-sn-glycero-3-phosphoethanolamine + H2O <=> Fatty acid + sn-Glycero-3-phosphoethanolamine | C05973_2-Acyl-sn-glycero-3-phosphoethanolamine + C00001 <=> C01233_sn-Glycero-3-phosphoethanolamine + C00162_Fatty acid | cytoplasmic | 3.1.1.5 | CPAR2_808920 or CPAR2_701140 or CPAR2_601760 or CPAR2_501700 or CPAR2_804680 or CPAR2_601750 or CPAR2_701680 or CPAR2_601730 or CPAR2_601740 or CPAR2_701130 | -
sn-Glycero-3-phosphoethanolamine + H2O => Ethanolamine + sn-Glycerol 3-phosphate | C01233_sn-Glycero-3-phosphoethanolamine + C00001 => C00189_Ethanolamine + C00093_sn-Glycerol 3-phosphate | cytoplasmic | 3.1.4.46, 3.1.4.2 | CPAR2_100810 or CPAR2_803790 | -
CDP-diacylglycerol + sn-Glycerol 3-phosphate <=> CMP + Phosphatidylglycerophosphate | C00269_CDP-diacylglycerol + C00093_sn-Glycerol 3-phosphate <=> C03892_Phosphatidylglycerophosphate + C00055_CMP | cytoplasmic | 2.7.8.5 | CPAR2_805350 | -
CDP-choline + 1,2-Diacyl-sn-glycerol <=> CMP + Phosphatidylcholine | C00307_CDP-choline + C00641_1,2-Diacyl-sn-glycerol <=> C00055_CMP + C00157_Phosphatidylcholine | cytoplasmic | 2.7.8.2 | CPAR2_703140 | -
CDP-diacylglycerol + L-Serine <=> CMP + Phosphatidylserine | C00065_L-Serine + C00269_CDP-diacylglycerol <=> C02737_Phosphatidylserine + C00055_CMP | cytoplasmic | 2.7.8.8 | CPAR2_209060 | -
CDP-ethanolamine + 1,2-Diacyl-sn-glycerol <=> CMP + Phosphatidylethanolamine | C00570_CDP-ethanolamine + C00641_1,2-Diacyl-sn-glycerol <=> C00350_Phosphatidylethanolamine + C00055_CMP | cytoplasmic | 2.7.8.1 | CPAR2_703140 | -
Phosphatidylethanolamine + CoA <=> 1-Acyl-sn-glycero-3-phosphoethanolamine + Acyl-CoA | C00350_Phosphatidylethanolamine + C00010_CoA <=> C04438_1-Acyl-sn-glycero-3-phosphoethanolamine + C00040_Acyl-CoA | cytoplasmic | 2.3.1.23 | CPAR2_407040 or CPAR2_406330 | -
Acyl-CoA + Glycerone phosphate => CoA + Acylglycerone phosphate | C00040_Acyl-CoA + C00111_Glycerone phosphate => C00010_CoA + C03372_Acylglycerone phosphate | cytoplasmic | 2.3.1.42 | CPAR2_102320 or CPAR2_210650 | -
Acyl-CoA + 1-Acyl-sn-glycero-3-phosphocholine <=> CoA + Phosphatidylcholine | C04230_1-Acyl-sn-glycero-3-phosphocholine + C00040_Acyl-CoA <=> C00010_CoA + C00080_H+ + C00157_Phosphatidylcholine | cytoplasmic | 2.3.1.23 | CPAR2_407040 or CPAR2_406330 | -
1-Acyl-sn-glycerol 3-phosphate + NADP+ <=> Acylglycerone phosphate + NADPH + H+ | C00006_NADP+ + C00681_1-Acyl-sn-glycerol 3-phosphate <=> C00005_NADPH + C00080_H+ + C03372_Acylglycerone phosphate | cytoplasmic | 1.1.1.101 | CPAR2_800340 or CPAR2_101810 or CPAR2_600270 or CPAR2_800330 or CPAR2_800120 or CPAR2_800350 | -
CTP + Choline phosphate <=> Diphosphate + CDP-choline | C00588_Choline phosphate + C00063_CTP <=> C00080_H+ + C00307_CDP-choline + C00013_Diphosphate | cytoplasmic | 2.7.7.15 | CPAR2_402510 | -
CTP + Phosphatidate <=> Diphosphate + CDP-diacylglycerol | C00416_Phosphatidate + C00063_CTP <=> C00269_CDP-diacylglycerol + C00013_Diphosphate | cytoplasmic | 2.7.7.41 | CPAR2_502170 or CPAR2_304360 | -
CTP + Ethanolamine phosphate <=> Diphosphate + CDP-ethanolamine | C00346_Ethanolamine phosphate + C00063_CTP <=> C00570_CDP-ethanolamine + C00013_Diphosphate | cytoplasmic | 2.7.7.14 | CPAR2_213520 | -
CDP-diacylglycerol + myo-Inositol => CMP + 1-Phosphatidyl-D-myo-inositol | C00269_CDP-diacylglycerol + C00137_myo-Inositol => C01194_1-Phosphatidyl-D-myo-inositol + C00055_CMP | cytoplasmic | 2.7.8.11 | CPAR2_500260 | -
sn-Glycerol 3-phosphate + NAD+ <=> Glycerone phosphate + NADH + H+ | C00003_NAD+ + C00093_sn-Glycerol 3-phosphate <=> C00111_Glycerone phosphate + C00004_NADH + C00080_H+ | cytoplasmic | 1.1.1.94, 1.1.1.8 | CPAR2_407170 or CPAR2_601770 | -
Phosphatidylcholine + H2O <=> Phosphatidate + Choline | C00080_H+ + C00157_Phosphatidylcholine + C00001 <=> C00114_Choline + C00416_Phosphatidate | cytoplasmic | 1.1.1.45 | - | -
ATP + Choline => ADP + Choline phosphate | C00114_Choline + C00002_ATP => C00008_ADP + C00588_Choline phosphate | cytoplasmic | 2.7.1.32 | CPAR2_807340 | -
Phosphatidate + H2O => 1,2-Diacyl-sn-glycerol + Orthophosphate | C00416_Phosphatidate + C00001 => C00009_Orthophosphate + C00641_1,2-Diacyl-sn-glycerol | cytoplasmic | 3.1.3.81, 3.1.3.4 | CPAR2_208120 or CPAR2_300920 or CPAR2_300920 or CPAR2_503750 or CPAR2_207800 or CPAR2_214160 or CPAR2_208120 or CPAR2_207800 | -
Phosphatidylglycerophosphate + H2O <=> Phosphatidylglycerol + Orthophosphate | C03892_Phosphatidylglycerophosphate + C00001 <=> C00344_Phosphatidylglycerol + C00009_Orthophosphate | cytoplasmic | 3.1.3.27 | CPAR2_602700 | -
CTP + 1,2-Diacyl-sn-glycerol <=> CDP + Phosphatidate | C00641_1,2-Diacyl-sn-glycerol + C00063_CTP <=> C00112_CDP + C00416_Phosphatidate | cytoplasmic | 2.7.1.174 | CPAR2_212980 | -
Phosphatidylethanolamine + H2O <=> Ethanolamine + Phosphatidate | C00350_Phosphatidylethanolamine + C00001 <=> C00416_Phosphatidate + C00189_Ethanolamine | cytoplasmic | 3.1.4.4 | CPAR2_203660 | -
ATP + Ethanolamine => ADP + Ethanolamine phosphate | C00002_ATP + C00189_Ethanolamine => C00008_ADP + C00346_Ethanolamine phosphate | cytoplasmic | 2.7.1.82 | CPAR2_300480 | -
sn-Glycerol 3-phosphate + FAD <=> Glycerone phosphate + FADH2 | C00016_FAD + C00093_sn-Glycerol 3-phosphate <=> C00111_Glycerone phosphate + C01352_FADH2 | cytoplasmic | 1.1.5.3 | CPAR2_501330 | -
S-Adenosyl-L-methionine + Phosphatidyl-N-dimethylethanolamine <=> S-Adenosyl-L-homocysteine + Phosphatidylcholine | C00019_S-Adenosyl-L-methionine + C04308_Phosphatidyl-N-dimethylethanolamine <=> C00157_Phosphatidylcholine + C00021_S-Adenosyl-L-homocysteine | cytoplasmic | 2.1.1.71, 2.1.1.16 | CPAR2_805790 | -
S-Adenosyl-L-methionine + Phosphatidyl-N-methylethanolamine <=> S-Adenosyl-L-homocysteine + Phosphatidyl-N-dimethylethanolamine | C00019_S-Adenosyl-L-methionine + C01241_Phosphatidyl-N-methylethanolamine <=> C04308_Phosphatidyl-N-dimethylethanolamine + C00021_S-Adenosyl-L-homocysteine | cytoplasmic | 6.1.1.10 | CPAR2_101150 or CPAR2_502690 | -
S-Adenosyl-L-methionine + Phosphatidylethanolamine <=> S-Adenosyl-L-homocysteine + Phosphatidyl-N-methylethanolamine | C00350_Phosphatidylethanolamine + C00019_S-Adenosyl-L-methionine <=> C01241_Phosphatidyl-N-methylethanolamine + C00021_S-Adenosyl-L-homocysteine | cytoplasmic | 2.1.1.17 | CPAR2_802660 | -
1-Acyl-sn-glycerol 3-phosphate + Acyl-CoA => Phosphatidate + CoA | C00040_Acyl-CoA + C00681_1-Acyl-sn-glycerol 3-phosphate => C00010_CoA + C00416_Phosphatidate | cytoplasmic | 2.3.1.51 | CPAR2_103000 or CPAR2_406330 | -
sn-Glycerol 3-phosphate + Acyl-CoA => 1-Acyl-sn-glycerol 3-phosphate + CoA | C00040_Acyl-CoA + C00093_sn-Glycerol 3-phosphate => C00010_CoA + C00681_1-Acyl-sn-glycerol 3-phosphate | cytoplasmic | 2.3.1.15 | CPAR2_210650 or CPAR2_102320 | -
Phosphatidylethanolamine + H2O => 1-Acyl-sn-glycero-3-phosphoethanolamine + Fatty acid | C00350_Phosphatidylethanolamine + C00001 => C04438_1-Acyl-sn-glycero-3-phosphoethanolamine + C00162_Fatty acid | cytoplasmic | 3.1.1.4 | CPAR2_209600 or CPAR2_403310 | -
Phosphatidylserine <=> Phosphatidylethanolamine + CO2 | C02737_Phosphatidylserine <=> C00350_Phosphatidylethanolamine + C00011 | cytoplasmic | 4.1.1.65 | CPAR2_105940 or CPAR2_502630 | -
sn-Glycero-3-phosphocholine + H2O => Choline + sn-Glycerol 3-phosphate | C00670_sn-Glycero-3-phosphocholine + C00001 => C00114_Choline + C00093_sn-Glycerol 3-phosphate | cytoplasmic | 3.1.4.46, 3.1.4.2 | CPAR2_100810 or CPAR2_803790 | -
CTP + Phosphatidate <=> Diphosphate + CDP-diacylglycerol | C00063_CTP + C00416_Phosphatidate <=> C00013_Diphosphate + C00269_CDP-diacylglycerol | mitochondria | 2.7.7.41 | CPAR2_502170 or CPAR2_304360 | -
Phosphatidylglycerol + CDP-diacylglycerol <=> Cardiolipin + CMP | C00344_Phosphatidylglycerol + C00269_CDP-diacylglycerol <=> C00055_CMP + C05980_Cardiolipin | mitochondria | 2.7.8.41 | CPAR2_109550 | -
Phosphatidate + H2O => 1,2-Diacyl-sn-glycerol + Orthophosphate | C00001 + C00416_Phosphatidate => C00009_Orthophosphate + C00641_1,2-Diacyl-sn-glycerol | mitochondria | 3.1.3.4 | CPAR2_207800 or CPAR2_503750 or CPAR2_214160 or CPAR2_300920 or CPAR2_208120 | -
CTP + 1,2-Diacyl-sn-glycerol <=> CDP + Phosphatidate | C00063_CTP + C00641_1,2-Diacyl-sn-glycerol <=> C00112_CDP + C00416_Phosphatidate | mitochondria | 2.7.1.174 | CPAR2_212980 | -

Subsystem: Glycerophospholipid metabolism